A KEGG organism pathway
Organism: Pantoea ananatis AJ13355 (Prokaryotes > Bacteria > Enterobacteria > Pantoea)
The steps and any description are KEGG's general ones. This genome's genes are matched to them by orthology.

## Reaction sequence 1
1) D-Glucuronate <=> D-Fructuronate (R01482, EC 5.3.1.12). Catalysed by glucuronate isomerase: uxaC (PAJ_2689).
2) D-Fructuronate <=> D-Mannonate. D-Mannonate + NAD+ <=> D-Fructuronate + NADH + H+ (R02454, EC 1.1.1.57). Catalysed by fructuronate reductase: ydfI (PAJ_1816), ydfI (PAJ_p0022).
3) D-Mannonate <=> 2-Dehydro-3-deoxy-D-gluconate. D-Mannonate <=> 2-Dehydro-3-deoxy-D-gluconate + H2O (R05606, EC 4.2.1.8). Catalysed by mannonate dehydratase: uxuA (PAJ_2968); mannonate dehydratase: rspA (PAJ_3729).
4) 2-Dehydro-3-deoxy-D-gluconate <=> 2-Dehydro-3-deoxy-6-phospho-D-gluconate. ATP + 2-Dehydro-3-deoxy-D-gluconate <=> ADP + 2-Dehydro-3-deoxy-6-phospho-D-gluconate (R01541, EC 2.7.1.45). Catalysed by 2-dehydro-3-deoxygluconokinase: kdgK (PAJ_3236), kdgK (PAJ_3298).
5) 2-Dehydro-3-deoxy-6-phospho-D-gluconate <=> Pyruvate + D-Glyceraldehyde 3-phosphate. 2-Dehydro-3-deoxy-6-phospho-D-gluconate <=> D-Glyceraldehyde 3-phosphate + Pyruvate (R05605, EC 4.1.2.14). Catalysed by 2-dehydro-3-deoxyphosphogluconate aldolase / (4S)-4-hydroxy-2-oxoglutarate aldolase: eda (PAJ_1504).

## Reaction sequence 2
1) D-Galacturonate <=> D-Tagaturonate (R01983, EC 5.3.1.12). Catalysed by glucuronate isomerase: uxaC.
2) D-Tagaturonate => D-Altronate. D-Altronate + NAD+ <=> D-Tagaturonate + NADH + H+ (R02555, EC 1.1.1.58). Catalysed by tagaturonate reductase: uxaB (PAJ_2688).
3) D-Altronate => 2-Dehydro-3-deoxy-D-gluconate. D-Altronate <=> 2-Dehydro-3-deoxy-D-gluconate + H2O (R01540, EC 4.2.1.7). Catalysed by altronate hydrolase: uxaA (PAJ_2687).
4) 2-Dehydro-3-deoxy-D-gluconate <=> 2-Dehydro-3-deoxy-6-phospho-D-gluconate. Reaction R01541 (kdgK), as in step 4 of reaction sequence 1.
5) 2-Dehydro-3-deoxy-6-phospho-D-gluconate <=> Pyruvate + D-Glyceraldehyde 3-phosphate. Reaction R05605 (eda), as in step 5 of reaction sequence 1.

## Further reactions
- UDP-glucose <=> UDP-glucuronate. UDP-glucose + H2O + 2 NAD+ <=> UDP-glucuronate + 2 NADH + 2 H+ (R00286, EC 1.1.1.22). Catalysed by UDPglucose 6-dehydrogenase: udg (PAJ_1415).
- D-Xylulose <=> D-Xylulose 5-phosphate. ATP + D-Xylulose <=> ADP + D-Xylulose 5-phosphate (R01639, EC 2.7.1.17). Catalysed by xylulokinase: xylB (PAJ_1945), xylB (PAJ_3202), xylB (PAJ_3714).
- Pectate => Digalacturonate. Pectate + H2O <=> Digalacturonate + Pectate (R02360, EC 3.2.1.15). Catalysed by polygalacturonase: peh (PAJ_0419).
- D-Glucose 1-phosphate => UDP-glucose. UTP + D-Glucose 1-phosphate <=> Diphosphate + UDP-glucose (R00289, EC 2.7.7.9). Catalysed by UTP--glucose-1-phosphate uridylyltransferase: galU (PAJ_1416), galF (PAJ_1788).
- 3-Dehydro-L-gulonate <=> (4R,5S)-4,5,6-Trihydroxy-2,3-dioxohexanoate. 3-Dehydro-L-gulonate + NAD+ <=> (4R,5S)-4,5,6-Trihydroxy-2,3-dioxohexanoate + NADH + H+ (R02637, EC 1.1.1.130). Catalysed by 3-dehydro-L-gulonate 2-dehydrogenase: dlgD (PAJ_3520).
- 3-Dehydro-L-gulonate <=> (4R,5S)-4,5,6-Trihydroxy-2,3-dioxohexanoate. 3-Dehydro-L-gulonate + NADP+ <=> (4R,5S)-4,5,6-Trihydroxy-2,3-dioxohexanoate + NADPH + H+ (R02639, EC 1.1.1.130). Catalysed by 3-dehydro-L-gulonate 2-dehydrogenase: dlgD.
- 3-Dehydro-L-gulonate => 3-Dehydro-L-gulonate 6-phosphate. 3-Dehydro-L-gulonate + ATP <=> 3-Dehydro-L-gulonate 6-phosphate + ADP (R07127, EC 2.7.1.53). Catalysed by L-xylulokinase: lyx (PAJ_3517).
- 3-Dehydro-L-gulonate 6-phosphate => L-Xylulose 5-phosphate. 3-Dehydro-L-gulonate 6-phosphate + H+ <=> L-Xylulose 5-phosphate + CO2 (R07125, EC 4.1.1.85). Catalysed by 3-dehydro-L-gulonate-6-phosphate decarboxylase: sgbH (PAJ_3515).
- L-Xylulose <=> L-Xylulose 5-phosphate. ATP + L-Xylulose <=> ADP + L-Xylulose 5-phosphate (R01901, EC 2.7.1.53). Catalysed by L-xylulokinase: lyx.
- L-Xylulose <=> L-Xylulose 1-phosphate. ATP + L-Xylulose <=> ADP + L-Xylulose 1-phosphate (R01902, EC 2.7.1.5). Catalysed by rhamnulokinase: rhaB (PAJ_1736).
- L-Xylulose 1-phosphate <=> Glycerone phosphate + Glycolaldehyde (R01785, EC 4.1.2.19). Catalysed by rhamnulose-1-phosphate aldolase: rhaD (PAJ_1734).
- D-Xylose <=> D-Xylulose (R01432, EC 5.3.1.5). Catalysed by xylose isomerase: xylA (PAJ_1202), xylA (PAJ_3203).
- D-Xylulose <=> D-Lyxose (R01898, EC 5.3.1.15). Catalysed by D-lyxose ketol-isomerase: PAJ_1682.
- Pectate => D-Galacturonate. Pectate + H2O <=> D-Galacturonate + Pectate (R01982, EC 3.2.1.15). Catalysed by polygalacturonase: peh.
- 5-Dehydro-4-deoxy-D-glucuronate <=> (4S)-4,6-Dihydroxy-2,5-dioxohexanoate (R04383, EC 5.3.1.17). Catalysed by 4-deoxy-L-threo-5-hexosulose-uronate ketol-isomerase: kduI (PAJ_3723).
- 2-Dehydro-3-deoxy-D-gluconate <=> (4S)-4,6-Dihydroxy-2,5-dioxohexanoate. 2-Dehydro-3-deoxy-D-gluconate + NAD+ <=> (4S)-4,6-Dihydroxy-2,5-dioxohexanoate + NADH + H+ (R01542, EC 1.1.1.127). Catalysed by 2-dehydro-3-deoxy-D-gluconate 5-dehydrogenase: kduD (PAJ_3722).
- D-Ribulose 5-phosphate <=> D-Xylulose 5-phosphate (R01529, EC 5.1.3.1). Catalysed by ribulose-phosphate 3-epimerase: rpe (PAJ_2889).
- D-Ribulose <=> D-Ribulose 5-phosphate. ATP + D-Ribulose <=> ADP + D-Ribulose 5-phosphate (R01526, EC 2.7.1.16). Catalysed by L-ribulokinase: araB (PAJ_1160).
- L-Arabinose <=> L-Ribulose (R01761, EC 5.3.1.4). Catalysed by L-arabinose isomerase: araA (PAJ_1159).
- L-Ribulose <=> L-Ribulose 5-phosphate. ATP + L-Ribulose <=> ADP + L-Ribulose 5-phosphate (R02439, EC 2.7.1.16). Catalysed by L-ribulokinase: araB.
- L-Ribulose 5-phosphate <=> L-Xylulose 5-phosphate (R03244, EC 5.1.3.22). Catalysed by L-ribulose-5-phosphate 3-epimerase: sgbU (PAJ_3514).
- L-Ribulose 5-phosphate <=> D-Xylulose 5-phosphate (R05850, EC 5.1.3.4). Catalysed by L-ribulose-5-phosphate 4-epimerase: araD (PAJ_1369), sgbE (PAJ_3513).
- D-Arabitol <=> D-Xylulose. D-Arabitol + NAD+ <=> D-Xylulose + NADH + H+ (R05604, EC 1.1.1.11). Catalysed by D-arabinitol 4-dehydrogenase: dalD (PAJ_1946).

## Compounds on the reference map, across all species
Pyruvate; 2-Oxoglutarate; UDP-glucose; D-Glucose 1-phosphate; Glycerone phosphate; Glycerol; UDP-glucuronate; D-Xylose; D-Glucuronate; D-Ribulose 5-phosphate; 2-Dehydro-3-deoxy-D-gluconate; D-Arabinose; D-Xylulose 5-phosphate; L-Arabinose; Glycolaldehyde; D-Ribulose; D-Xylulose; L-Xylulose; D-Galacturonate; Xylitol; 2,5-Dioxopentanoate; Pectate; Ribitol; D-Lyxose; D-Xylonate; L-Ribulose; D-Mannonate; L-Arabitol; D-Tagaturonate; 3-Dehydro-L-gulonate; Pectin; CDP-ribitol; L-Gulonate; D-Altronate; D-Fructuronate; D-Ribitol 5-phosphate; L-Ribulose 5-phosphate; L-Lyxose; D-Arabitol; D-Xylonolactone; Digalacturonate; L-Glyceraldehyde; D-Xylono-1,4-lactone; beta-D-Glucuronoside; L-Xylulose 5-phosphate; 2-Dehydro-3-deoxy-D-xylonate; 5-Dehydro-4-deoxy-D-glucuronate; (4S)-4,6-Dihydroxy-2,5-dioxohexanoate; (4R,5S)-4,5,6-Trihydroxy-2,3-dioxohexanoate; D-Glucuronate 1-phosphate; L-Xylonate; L-Lyxonate; 4-(4-Deoxy-alpha-D-gluc-4-enuronosyl)-D-galacturonate; L-Xylulose 1-phosphate; 3-Dehydro-L-gulonate 6-phosphate; L-Galactonate; 2-Dehydro-3-deoxy-L-galactonate; 3,6-Anhydro-alpha-L-galactopyranose; 3,6-Anhydro-L-galactonate; D-Ribulose 1-phosphate; 4-Deoxy-L-threo-hex-4-enopyranuronate

Name of this pathway: Pentose and glucuronate interconversions - Pantoea ananatis AJ13355
KEGG pathway paj00040
Class: Metabolism > Carbohydrate metabolism

## Modules complete in this genome
- Glucuronate degradation, glucuronate => pyruvate + glyceraldehyde-3P (M00061)
- Galacturonate degradation, bacteria, galacturonate => pyruvate + glyceraldehyde-3P (M00631)

## Related pathways
- Glycolysis / Gluconeogenesis; Citrate cycle (TCA cycle); Pentose phosphate pathway; Galactose metabolism; Ascorbate and aldarate metabolism; Amino sugar and nucleotide sugar metabolism; Glycerolipid metabolism; Inositol phosphate metabolism; Riboflavin metabolism
